One subsystem of Path2Models BMID000000141091, a genome-scale metabolic model of halophilic archaeon DL31: 6 reactions and 7 genes.
The model assigns no subsystems; reactions are grouped by the KEGG pathway of their KEGG reaction, so a group may be only a fragment of its pathway. Arrows are two-way because the pipeline did not curate directions.

reaction | equation | compartment | EC | gene rule | PMID
6-phospho-D-gluconate:NADP+ 2-oxidoreductase (decarboxylating) | CO(2) + D-ribulose 5-phosphate(2-) + NADPH <-> 6-phosphonatooxy-D-gluconate + NADP(+) | intracellular | 1.1.1.-, 1.1.1.44 | Halar_2274 or MetaCyc_GJDQ_1581_MONOMER | -
Isocitrate:NADP+ oxidoreductase (decarboxylating) | CO(2) + 2-oxoglutarate + NADPH <-> NADP(+) + isocitrate(3-) | intracellular | 1.1.1.42 | Halar_2872 | -
(5-Glutamyl)-peptide:amino-acid 5-glutamyltransferase | H2O + R-S-Glutathione <-> H(+) + R-S-Cysteinylglycine + L-glutamate | intracellular | 2.3.2.2 | Halar_2017 | -
glutathione gamma-glutamylaminopeptidase | H2O + glutathione <-> L-cysteinylglycine + L-glutamate | intracellular | 2.3.2.2, 3.4.11.4, 3.4.19.13 | Halar_2017 | -
glutathione:L-amino-acid 5-glutamyltransferase | H(+) + an L-amino acid + glutathione <-> 5-L-glutamyl amino acid + L-cysteinylglycine | intracellular | 2.3.2.2 | Halar_2017 or MetaCyc_GJDQ_1322_MONOMER | -
5-oxo-L-proline amidohydrolase (ATP-hydrolysing) | 2 H2O + ATP + 5-oxo-L-prolinate <-> H(+) + ADP + L-glutamate + phosphate | intracellular | 3.5.2.9 | MetaCyc_GJDQ_2760_MONOMER or MetaCyc_GJDQ_2761_MONOMER | -

Subsystem: Glutathione metabolism